glucosinolate biosynthesis from tetrahomomethionine in an organism or community that the file does not name
Subsystem of miBC2022_Pumilibacter_muris_CLA_AA_M08-draft (thh32/MiMiC2), a genome-scale metabolic model of an organism or community that the file does not name. It holds 7 reactions and 1 gene.

1. L-Cysteine hydrogen-sulfide-lyase (deaminating; pyruvate-forming) (rxn00566_c0), EC 4.4.1.13, 4.4.1.6, 4.4.1.8
   H2O + L-Cysteine → Pyruvate + H+ + NH3 + H2S  (cytosol)
   Genes: NODE_1_length_542186_cov_348.989008_74991_76196
   KEGG R00782; MetaNetX MNXR96994

2. L-Cystine L-Cysteine-lyase (deaminating) (rxn01735_c0), EC 4.4.1.13, 4.4.1.6, 4.4.1.8
   H2O + L-Cystine ⇌ Pyruvate + NH3 + Thiocysteine  (cytosol)
   Genes: NODE_1_length_542186_cov_348.989008_74991_76196
   KEGG R02408; MetaNetX MNXR96943

3. Cystathionine L-homocysteine-lyase (deaminating) (rxn00950_c0), EC 4.4.1.13, 4.4.1.6, 4.4.1.8
   H2O + Cystathionine → Pyruvate + NH3 + Homocysteine  (cytosol)
   Genes: NODE_1_length_542186_cov_348.989008_74991_76196

4. Selenocystathionine L-homocysteine-lyase (deaminating) (rxn03379_c0), EC 4.4.1.13, 4.4.1.6, 4.4.1.8
   H2O + Selenocystathionine → Pyruvate + NH3 + Selenohomocysteine  (cytosol)
   Genes: NODE_1_length_542186_cov_348.989008_74991_76196
   KEGG R04941; MetaNetX MNXR104316

5. S-Alkyl-L-cysteine alkylthiol-lyase (deaminating) (rxn06282_c0), EC 4.4.1.13, 4.4.1.6, 4.4.1.8
   H+ + H2O + S-Alkyl-L-cysteine → Pyruvate + NH3 + Alkyl thiol  (cytosol)
   Genes: NODE_1_length_542186_cov_348.989008_74991_76196
   KEGG R02953; MetaNetX MNXR107849

6. RS-CH2-CH(NH3+)COO- thiol-lyase (deaminating) (rxn06404_c0), EC 4.4.1.13, 4.4.1.6, 4.4.1.8
   H+ + H2O + S-Aryl-L-cysteine → Pyruvate + NH3 + RSH  (cytosol)
   Genes: NODE_1_length_542186_cov_348.989008_74991_76196
   KEGG R03528; MetaNetX MNXR108231

7. L-cystathionine L-homocysteine-lyase (deaminating; pyruvate-forming) (rxn15166_c0), EC 4.4.1.13, 4.4.1.6, 4.4.1.8
   H2O + (2R)-2-azaniumyl-4-{[(2R)-2-azaniumyl-2-carboxylatoethyl]sulfanyl}butanoate → Pyruvate + NH3 + Homocysteine  (cytosol)
   Genes: NODE_1_length_542186_cov_348.989008_74991_76196